One subsystem of Psychrobacter_sp_S7_bc06_testmultiplegenomes (TheMEMOLab/SalmonMicrobialGenomeAtlas_SMGA), a genome-scale metabolic model of an organism or community that the file does not name: 6 reactions and 9 genes.
The model file names no subsystems; reactions are grouped by the subsystem or pathway that their identifiers have in BiGG, VMH, KEGG or MetaCyc, so a group may be only a fragment of its pathway.

reaction | equation | compartment | EC | gene rule | PMID
glutathione NADP plus oxidoreductase | NADP+ + 2 Reduced glutathione → H+ + NADPH + Oxidized glutathione | cytosol | 1.6.4.2, 1.8.1.7 | Psychrobacter_sp._S7_bc06__testmultiplegenomes.RAST.CDS.2094 | -
glutathione hydrogen peroxide oxidoreductase | Hydrogen peroxide + 2 Reduced glutathione → 2 H2O + Oxidized glutathione | cytosol | 1.11.1.9 | Psychrobacter_sp._S7_bc06__testmultiplegenomes.RAST.CDS.1790 | -
glutathione gamma glutamylaminopeptidase | H2O + Reduced glutathione ⇌ L-Glutamate + Cys Gly | cytosol | 2.3.2.2, 3.4.19.13 | Psychrobacter_sp._S7_bc06__testmultiplegenomes.RAST.CDS.1208 | -
L cysteinylglycine dipeptidase | H2O + Cys Gly ⇌ Glycine + L-Cysteine | cytosol | 3.4.11.1, 3.4.11.2, 3.4.11.23 | (Psychrobacter_sp._S7_bc06__testmultiplegenomes.RAST.CDS.1090 or Psychrobacter_sp._S7_bc06__testmultiplegenomes.RAST.CDS.498) or Psychrobacter_sp._S7_bc06__testmultiplegenomes.RAST.CDS.1463 or Psychrobacter_sp._S7_bc06__testmultiplegenomes.RAST.CDS.18 | -
L glutamate L cysteine gamma ligase ADP forming | ATP + L-Glutamate + L-Cysteine → H+ + ADP + Phosphate + Gamma-L-Glutamyl-L-cysteine | cytosol | 6.3.2.2 | Psychrobacter_sp._S7_bc06__testmultiplegenomes.RAST.CDS.8 | -
gamma L glutamyl L cysteine glycine ligase ADP forming | ATP + Glycine + Gamma-L-Glutamyl-L-cysteine → H+ + ADP + Phosphate + Reduced glutathione | cytosol | 6.3.2.3 | Psychrobacter_sp._S7_bc06__testmultiplegenomes.RAST.CDS.2169 | -

Subsystem: Glutathione metabolism